iBmic (maureencarey/paradigm): Glutathione metabolism
Organism: an organism or community that the file does not name
3 reactions.
The model file names no subsystems; reactions are grouped by the subsystem or pathway that their identifiers have in BiGG, VMH, KEGG or MetaCyc, so a group may be only a fragment of its pathway.

1. Glutathione peridoxase, EC 1.11.1.9
   2 Reduced glutathione + Hydrogen peroxide → Oxidized glutathione + 2 H2O  (cytoplasm)
   Rhea 16836, 16834; KEGG R00274; MetaNetX MNXR100446

2. Glutathione peroxidase, EC 1.11.1.9
   2 Reduced glutathione + Hydrogen peroxide → Oxidized glutathione + 2 H2O  (extracellular)
   Rhea 16836, 16834; KEGG R00274; MetaNetX MNXR100446

3. Glutathione hydralase (periplasmic), EC 3.4.19.13
   Reduced glutathione + H2O → Cys Gly + L-Glutamate  (cytoplasm)
   Rhea 28808, 28810; KEGG R00494; MetaNetX MNXR100136